Glycerophospholipid metabolism in Escherichia coli str. K-12 substr. MG1655 (part 2 of 2)
Subsystem of iML1515 with pDNA synthesis and sink reactions. (Gotsmy/FBA-Hyb), a genome-scale metabolic model of Escherichia coli str. K-12 substr. MG1655. It holds 248 reactions and 26 genes.
The model file names no subsystems; reactions are grouped by the subsystem or pathway that their identifiers have in BiGG, VMH, KEGG or MetaCyc, so a group may be only a fragment of its pathway.

124. Lysophospholipase L2 (2-acylglycerophosphoglycerol, n-C14:1)
   2-Acyl-sn-glycero-3-phosphoglycerol (n-C14:1) + H2O => Glycerophosphoglycerol + H+ + Tetradecenoate (n-C14:1)  (cytosol)
   Genes: pldB [b3825]

125. Phospholipase A1 (phosphatidylethanolamine, n-C12:0) (periplasm)
   H2O + Phosphatidylethanolamine (didodecanoyl, n-C12:0) => 2-Acyl-sn-glycero-3-phosphoethanolamine (n-C12:0) + Dodecanoate (n-C12:0) + H+  (periplasm)
   Genes: pldA [b3821]

126. Apolipoprotein N-acyltransferase (phosphatidylethanolamine, periplasm)
   Applipoprotein + Phosphatidylethanolamine (dihexadecanoyl, n-C16:0) => 2-Acyl-sn-glycero-3-phosphoethanolamine (n-C16:0) + Lipoprotein  (periplasm)
   Genes: lpp [b1677] and lnt [b0657]

127. Phospholipase A1 (phosphatidylethanolamine, n-C18:1) (periplasm)
   H2O + Phosphatidylethanolamine (dioctadec-11-enoyl, n-C18:1) => 2-Acyl-sn-glycero-3-phosphoethanolamine (n-C18:1) + H+ + Octadecenoate (n-C18:1)  (periplasm)
   Genes: pldA [b3821]

128. Phosphatidylglycerol phosphate phosphatase (periplasm, n-C14:0)
   H2O + Phosphatidylglycerophosphate (ditetradecanoyl, n-C14:0) => Phosphatidylglycerol (ditetradecanoyl, n-C14:0) + Phosphate  (periplasm)
   Genes: pgpA [b0418] or pgpB [b1278]

129. Phospholipase A1 (phosphatidylglycerol, n-C14:0) (periplasm)
   H2O + Phosphatidylglycerol (ditetradecanoyl, n-C14:0) => 2-Acyl-sn-glycero-3-phosphoglycerol (n-C14:0) + H+ + Tetradecanoate (n-C14:0)  (periplasm)
   Genes: pldA [b3821]

130. Phospholipase A2 (phosphatidylglycerol, n-C14:0) (periplasm)
   H2O + Phosphatidylglycerol (ditetradecanoyl, n-C14:0) => 1-Acyl-sn-glycero-3-phosphoglycerol (n-C14:0) + H+ + Tetradecanoate (n-C14:0)  (periplasm)
   Genes: pldA [b3821]

131. Lysophospholipase L1 (2-acylglycerophosphoglycerol, n-C14:0) (periplasm)
   1-Acyl-sn-glycero-3-phosphoglycerol (n-C14:0) + H2O => Glycerophosphoglycerol + H+ + Tetradecanoate (n-C14:0)  (periplasm)
   Genes: tesA [b0494]

132. Glycerophosphodiester phosphodiesterase (Glycerophosphoglycerol), EC 3.1.4.46
   Glycerophosphoglycerol + H2O => Glycerol 3-phosphate + Glycerol + H+  (periplasm)
   Genes: glpQ [b2239]

133. Cardiolipin synthase (periplasmic, n-C18:0)
   2 Phosphatidylglycerol (dioctadecanoyl, n-C18:0) <=> Cardiolipin (tetraoctadecanoyl, n-C18:0) + Glycerol  (periplasm)
   Genes: clsA [b1249] or clsB [b0789]

134. Cardiolipin hydrolase (periplasm, n-C18:0)
   Cardiolipin (tetraoctadecanoyl, n-C18:0) + H2O => H+ + 1,2-dioctadecanoyl-sn-glycerol 3-phosphate + Phosphatidylglycerol (dioctadecanoyl, n-C18:0)  (periplasm)

135. Phosphatidate phosphatase (periplasmic, n-C18:0)
   H2O + 1,2-dioctadecanoyl-sn-glycerol 3-phosphate => 1,2-Diacyl-sn-glycerol (dioctadecanoyl, n-C18:0) + Phosphate  (periplasm)
   Genes: pgpB [b1278]

136. Phospholipase A2 (phosphatidate, n-C18:0) (periplasm), EC 3.1.1.4
   H2O + 1,2-dioctadecanoyl-sn-glycerol 3-phosphate => 1-octadecanoyl-sn-glycerol 3-phosphate + H+ + Octadecanoate (n-C18:0)  (periplasm)
   Genes: pldA [b3821]

137. Lysophospholipase L1 (2-acylglycerophosphotidate, n-C18:0) (periplasm), EC 3.1.1.5
   1-octadecanoyl-sn-glycerol 3-phosphate + H2O => Glycerol 3-phosphate + H+ + Octadecanoate (n-C18:0)  (periplasm)
   Genes: tesA [b0494]

138. Phospholipase A1 (phosphatidate, n-C18:0) (periplasm), EC 3.1.1.32
   H2O + 1,2-dioctadecanoyl-sn-glycerol 3-phosphate => 2-octadecanoyl-sn-glycerol 3-phosphate + Octadecanoate (n-C18:0)  (periplasm)
   Genes: pldA [b3821]

139. Phospholipase A1 (phosphatidylglycerol, n-C18:0) (periplasm)
   H2O + Phosphatidylglycerol (dioctadecanoyl, n-C18:0) => 2-Acyl-sn-glycero-3-phosphoglycerol (n-C18:0) + H+ + Octadecanoate (n-C18:0)  (periplasm)
   Genes: pldA [b3821]

140. Phospholipase A2 (phosphatidylglycerol, n-C18:0) (periplasm)
   H2O + Phosphatidylglycerol (dioctadecanoyl, n-C18:0) => 1-Acyl-sn-glycero-3-phosphoglycerol (n-C18:0) + H+ + Octadecanoate (n-C18:0)  (periplasm)
   Genes: pldA [b3821]

141. Lysophospholipase L1 (2-acylglycerophosphoglycerol, n-C18:0) (periplasm)
   1-Acyl-sn-glycero-3-phosphoglycerol (n-C18:0) + H2O => Glycerophosphoglycerol + H+ + Octadecanoate (n-C18:0)  (periplasm)
   Genes: tesA [b0494]

142. Cardiolipin synthase (periplasmic, n-C18:1)
   2 Phosphatidylglycerol (dioctadec-11-enoyl, n-C18:1) <=> Cardiolipin (tetraoctadec-11-enoyl, n-C18:1) + Glycerol  (periplasm)
   Genes: clsA [b1249] or clsB [b0789]

143. Cardiolipin hydrolase (periplasm, n-C18:1)
   Cardiolipin (tetraoctadec-11-enoyl, n-C18:1) + H2O => H+ + 1,2-dioctadec-11-enoyl-sn-glycerol 3-phosphate + Phosphatidylglycerol (dioctadec-11-enoyl, n-C18:1)  (periplasm)

144. Phospholipase A1 (phosphatidate, n-C18:1) (periplasm)
   H2O + 1,2-dioctadec-11-enoyl-sn-glycerol 3-phosphate => 2-octadec-11-enoyl-sn-glycerol 3-phosphate + Octadecenoate (n-C18:1)  (periplasm)
   Genes: pldA [b3821]

145. Phospholipase A2 (phosphatidate, n-C18:1) (periplasm)
   H2O + 1,2-dioctadec-11-enoyl-sn-glycerol 3-phosphate => 1-octadec-11-enoyl-sn-glycerol 3-phosphate + H+ + Octadecenoate (n-C18:1)  (periplasm)
   Genes: pldA [b3821]

146. Lysophospholipase L1 (2-acylglycerophosphotidate, n-C18:1) (periplasm)
   1-octadec-11-enoyl-sn-glycerol 3-phosphate + H2O => Glycerol 3-phosphate + H+ + Octadecenoate (n-C18:1)  (periplasm)
   Genes: tesA [b0494]

147. Phosphatidate phosphatase (periplasmic, n-C18:1)
   H2O + 1,2-dioctadec-11-enoyl-sn-glycerol 3-phosphate => 1,2-Diacyl-sn-glycerol (dioctadec-11-enoyl, n-C18:1) + Phosphate  (periplasm)
   Genes: pgpB [b1278]

148. Phospholipase A1 (phosphatidylglycerol, n-C18:1) (periplasm)
   H2O + Phosphatidylglycerol (dioctadec-11-enoyl, n-C18:1) => 2-Acyl-sn-glycero-3-phosphoglycerol (n-C18:1) + H+ + Octadecenoate (n-C18:1)  (periplasm)
   Genes: pldA [b3821]

149. Phospholipase A2 (phosphatidylglycerol, n-C18:1) (periplasm)
   H2O + Phosphatidylglycerol (dioctadec-11-enoyl, n-C18:1) => 1-Acyl-sn-glycero-3-phosphoglycerol (n-C18:1) + H+ + Octadecenoate (n-C18:1)  (periplasm)
   Genes: pldA [b3821]

150. Lysophospholipase L1 (2-acylglycerophosphoglycerol, n-C18:1) (periplasm)
   1-Acyl-sn-glycero-3-phosphoglycerol (n-C18:1) + H2O => Glycerophosphoglycerol + H+ + Octadecenoate (n-C18:1)  (periplasm)
   Genes: tesA [b0494]

151. Cardiolipin synthase (periplasmic, n-C12:0)
   2 Phosphatidylglycerol (didodecanoyl, n-C12:0) <=> Cardiolipin (tetradodecanoyl, n-C12:0) + Glycerol  (periplasm)
   Genes: clsB [b0789] or clsA [b1249]

152. Cardiolipin hydrolase (periplasm, n-C12:0)
   Cardiolipin (tetradodecanoyl, n-C12:0) + H2O => H+ + 1,2-didodecanoyl-sn-glycerol 3-phosphate + Phosphatidylglycerol (didodecanoyl, n-C12:0)  (periplasm)

153. Phosphatidate phosphatase (periplasmic, n-C12:0)
   H2O + 1,2-didodecanoyl-sn-glycerol 3-phosphate => 1,2-Diacyl-sn-glycerol (didodecanoyl, n-C12:0) + Phosphate  (periplasm)
   Genes: pgpB [b1278]

154. Phospholipase A2 (phosphatidate, n-C12:0) (periplasm), EC 3.1.1.4
   H2O + 1,2-didodecanoyl-sn-glycerol 3-phosphate => 1-dodecanoyl-sn-glycerol 3-phosphate + Dodecanoate (n-C12:0) + H+  (periplasm)
   Genes: pldA [b3821]

155. Lysophospholipase L1 (2-acylglycerophosphotidate, n-C12:0) (periplasm), EC 3.1.1.5
   1-dodecanoyl-sn-glycerol 3-phosphate + H2O => Dodecanoate (n-C12:0) + Glycerol 3-phosphate + H+  (periplasm)
   Genes: tesA [b0494]

156. Phospholipase A1 (phosphatidate, n-C12:0) (periplasm), EC 3.1.1.32
   H2O + 1,2-didodecanoyl-sn-glycerol 3-phosphate => 2-dodecanoyl-sn-glycerol 3-phosphate + Dodecanoate (n-C12:0)  (periplasm)
   Genes: pldA [b3821]

157. Phospholipase A1 (phosphatidylglycerol, n-C12:0) (periplasm)
   H2O + Phosphatidylglycerol (didodecanoyl, n-C12:0) => 2-Acyl-sn-glycero-3-phosphoglycerol (n-C12:0) + Dodecanoate (n-C12:0) + H+  (periplasm)
   Genes: pldA [b3821]

158. Phospholipase A2 (phosphatidylglycerol, n-C12:0) (periplasm)
   H2O + Phosphatidylglycerol (didodecanoyl, n-C12:0) => 1-Acyl-sn-glycero-3-phosphoglycerol (n-C12:0) + Dodecanoate (n-C12:0) + H+  (periplasm)
   Genes: pldA [b3821]

159. Lysophospholipase L1 (2-acylglycerophosphoglycerol, n-C12:0) (periplasm)
   1-Acyl-sn-glycero-3-phosphoglycerol (n-C12:0) + H2O => Dodecanoate (n-C12:0) + Glycerophosphoglycerol + H+  (periplasm)
   Genes: tesA [b0494]

160. Cardiolipin synthase (periplasmic, n-C16:0)
   2 Phosphatidylglycerol (dihexadecanoyl, n-C16:0) <=> Cardiolipin (tetrahexadecanoyl, n-C16:0) + Glycerol  (periplasm)
   Genes: clsB [b0789] or clsA [b1249]

161. Cardiolipin hydrolase (periplasm, n-C16:0)
   Cardiolipin (tetrahexadecanoyl, n-C16:0) + H2O => H+ + 1,2-dihexadecanoyl-sn-glycerol 3-phosphate + Phosphatidylglycerol (dihexadecanoyl, n-C16:0)  (periplasm)

162. Phosphatidate phosphatase (periplasmic, n-C16:0), EC 3.1.3.4
   H2O + 1,2-dihexadecanoyl-sn-glycerol 3-phosphate => 1,2-Diacyl-sn-glycerol (dihexadecanoyl, n-C16:0) + Phosphate  (periplasm)
   Genes: pgpB [b1278]

163. Phospholipase A2 (phosphatidate, n-C16:0) (periplasm), EC 3.1.1.4
   H2O + 1,2-dihexadecanoyl-sn-glycerol 3-phosphate => 1-hexadecanoyl-sn-glycerol 3-phosphate + H+ + Hexadecanoate (n-C16:0)  (periplasm)
   Genes: pldA [b3821]

164. Lysophospholipase L1 (2-acylglycerophosphotidate, n-C16:0) (periplasm), EC 3.1.1.5
   1-hexadecanoyl-sn-glycerol 3-phosphate + H2O => Glycerol 3-phosphate + H+ + Hexadecanoate (n-C16:0)  (periplasm)
   Genes: tesA [b0494]

165. Phospholipase A1 (phosphatidate, n-C16:0) (periplasm), EC 3.1.1.32
   H2O + 1,2-dihexadecanoyl-sn-glycerol 3-phosphate => 2-hexadecanoyl-sn-glycerol 3-phosphate + Hexadecanoate (n-C16:0)  (periplasm)
   Genes: pldA [b3821]

166. Apolipoprotein N-acyltransferase (phosphatidylglycerol, periplasm)
   Applipoprotein + Phosphatidylglycerol (dihexadecanoyl, n-C16:0) => 2-Acyl-sn-glycero-3-phosphoglycerol (n-C16:0) + Lipoprotein  (periplasm)
   Genes: lpp [b1677] and lnt [b0657]

167. Phospholipase A2 (phosphatidylglycerol, n-C16:0) (periplasm)
   H2O + Phosphatidylglycerol (dihexadecanoyl, n-C16:0) => 1-Acyl-sn-glycero-3-phosphoglycerol (n-C16:0) + H+ + Hexadecanoate (n-C16:0)  (periplasm)
   Genes: pldA [b3821]

168. Lysophospholipase L1 (2-acylglycerophosphoglycerol, n-C16:0) (periplasm)
   1-Acyl-sn-glycero-3-phosphoglycerol (n-C16:0) + H2O => Glycerophosphoglycerol + H+ + Hexadecanoate (n-C16:0)  (periplasm)
   Genes: tesA [b0494]

169. Phospholipase A1 (phosphatidylglycerol, n-C16:0) (periplasm)
   H2O + Phosphatidylglycerol (dihexadecanoyl, n-C16:0) => 2-Acyl-sn-glycero-3-phosphoglycerol (n-C16:0) + H+ + Hexadecanoate (n-C16:0)  (periplasm)
   Genes: pldA [b3821]

170. Cardiolipin synthase (periplasmic, n-C16:1)
   2 Phosphatidylglycerol (dihexadec-9-enoyl, n-C16:1) <=> Cardiolipin (tetrahexadec-9-enoyl, n-C16:1) + Glycerol  (periplasm)
   Genes: clsA [b1249] or clsB [b0789]

171. Cardiolipin hydrolase (periplasm, n-C16:1)
   Cardiolipin (tetrahexadec-9-enoyl, n-C16:1) + H2O => H+ + 1,2-dihexadec-9-enoyl-sn-glycerol 3-phosphate + Phosphatidylglycerol (dihexadec-9-enoyl, n-C16:1)  (periplasm)

172. Phosphatidate phosphatase (periplasmic, n-C16:1)
   H2O + 1,2-dihexadec-9-enoyl-sn-glycerol 3-phosphate => 1,2-Diacyl-sn-glycerol (dihexadec-9-enoyl, n-C16:1) + Phosphate  (periplasm)
   Genes: pgpB [b1278]

173. Phospholipase A2 (phosphatidate, n-C16:1) (periplasm)
   H2O + 1,2-dihexadec-9-enoyl-sn-glycerol 3-phosphate => 1-hexadec-9-enoyl-sn-glycerol 3-phosphate + H+ + Hexadecenoate (n-C16:1)  (periplasm)
   Genes: pldA [b3821]

174. Lysophospholipase L1 (2-acylglycerophosphotidate, n-C16:1) (periplasm)
   1-hexadec-9-enoyl-sn-glycerol 3-phosphate + H2O => Glycerol 3-phosphate + H+ + Hexadecenoate (n-C16:1)  (periplasm)
   Genes: tesA [b0494]

175. Phospholipase A1 (phosphatidate, n-C16:1) (periplasm)
   H2O + 1,2-dihexadec-9-enoyl-sn-glycerol 3-phosphate => 2-hexadec-9-enoyl-sn-glycerol 3-phosphate + Hexadecenoate (n-C16:1)  (periplasm)
   Genes: pldA [b3821]

176. Phospholipase A1 (phosphatidylglycerol, n-C16:1) (periplasm)
   H2O + Phosphatidylglycerol (dihexadec-9-enoyl, n-C16:1) => 2-Acyl-sn-glycero-3-phosphoglycerol (n-C16:1) + H+ + Hexadecenoate (n-C16:1)  (periplasm)
   Genes: pldA [b3821]

177. Phospholipase A2 (phosphatidylglycerol, n-C16:1) (periplasm)
   H2O + Phosphatidylglycerol (dihexadec-9-enoyl, n-C16:1) => 1-Acyl-sn-glycero-3-phosphoglycerol (n-C16:1) + H+ + Hexadecenoate (n-C16:1)  (periplasm)
   Genes: pldA [b3821]

178. Lysophospholipase L1 (2-acylglycerophosphoglycerol, n-C16:1) (periplasm)
   1-Acyl-sn-glycero-3-phosphoglycerol (n-C16:1) + H2O => Glycerophosphoglycerol + H+ + Hexadecenoate (n-C16:1)  (periplasm)
   Genes: tesA [b0494]

179. Cardiolipin synthase (periplasmic, n-C14:0)
   2 Phosphatidylglycerol (ditetradecanoyl, n-C14:0) <=> Cardiolipin (tetratetradecanoyl, n-C14:0) + Glycerol  (periplasm)
   Genes: clsA [b1249] or clsB [b0789]

180. Cardiolipin hydrolase (periplasm, n-C14:0)
   Cardiolipin (tetratetradecanoyl, n-C14:0) + H2O => H+ + 1,2-ditetradecanoyl-sn-glycerol 3-phosphate + Phosphatidylglycerol (ditetradecanoyl, n-C14:0)  (periplasm)

181. Phosphatidate phosphatase (periplasmic, n-C14:0)
   H2O + 1,2-ditetradecanoyl-sn-glycerol 3-phosphate => 1,2-Diacyl-sn-glycerol (ditetradecanoyl, n-C14:0) + Phosphate  (periplasm)
   Genes: pgpB [b1278]

182. Phospholipase A2 (phosphatidate, n-C14:0) (periplasm), EC 3.1.1.4
   H2O + 1,2-ditetradecanoyl-sn-glycerol 3-phosphate => 1-tetradecanoyl-sn-glycerol 3-phosphate + H+ + Tetradecanoate (n-C14:0)  (periplasm)
   Genes: pldA [b3821]

183. Lysophospholipase L1 (2-acylglycerophosphotidate, n-C14:0) (periplasm), EC 3.1.1.5
   1-tetradecanoyl-sn-glycerol 3-phosphate + H2O => Glycerol 3-phosphate + H+ + Tetradecanoate (n-C14:0)  (periplasm)
   Genes: tesA [b0494]

184. Phospholipase A1 (phosphatidate, n-C14:0) (periplasm), EC 3.1.1.32
   H2O + 1,2-ditetradecanoyl-sn-glycerol 3-phosphate => 2-tetradecanoyl-sn-glycerol 3-phosphate + Tetradecanoate (n-C14:0)  (periplasm)
   Genes: pldA [b3821]

185. Cardiolipin synthase (periplasmic, n-C14:1)
   2 Phosphatidylglycerol (ditetradec-7-enoyl, n-C14:1) <=> Cardiolipin (tetratetradec-7-enoyl, n-C14:1) + Glycerol  (periplasm)
   Genes: clsA [b1249] or clsB [b0789]

186. Cardiolipin hydrolase (periplasm, n-C14:1)
   Cardiolipin (tetratetradec-7-enoyl, n-C14:1) + H2O => H+ + 1,2-ditetradec-7-enoyl-sn-glycerol 3-phosphate + Phosphatidylglycerol (ditetradec-7-enoyl, n-C14:1)  (periplasm)

187. Phosphatidate phosphatase (periplasmic, n-C14:1)
   H2O + 1,2-ditetradec-7-enoyl-sn-glycerol 3-phosphate => 1,2-Diacyl-sn-glycerol (ditetradec-7-enoyl, n-C14:1) + Phosphate  (periplasm)
   Genes: pgpB [b1278]

188. Phospholipase A2 (phosphatidate, n-C14:1) (periplasm), EC 3.1.1.4
   H2O + 1,2-ditetradec-7-enoyl-sn-glycerol 3-phosphate => 1-tetradec-7-enoyl-sn-glycerol 3-phosphate + H+ + Tetradecenoate (n-C14:1)  (periplasm)
   Genes: pldA [b3821]

189. Lysophospholipase L1 (2-acylglycerophosphotidate, n-C14:1) (periplasm), EC 3.1.1.5
   1-tetradec-7-enoyl-sn-glycerol 3-phosphate + H2O => Glycerol 3-phosphate + H+ + Tetradecenoate (n-C14:1)  (periplasm)
   Genes: tesA [b0494]

190. Phospholipase A1 (phosphatidate, n-C14:1) (periplasm), EC 3.1.1.32
   H2O + 1,2-ditetradec-7-enoyl-sn-glycerol 3-phosphate => 2-tetradec-7-enoyl-sn-glycerol 3-phosphate + Tetradecenoate (n-C14:1)  (periplasm)
   Genes: pldA [b3821]

191. Phospholipase A1 (phosphatidylglycerol, n-C14:1) (periplasm)
   H2O + Phosphatidylglycerol (ditetradec-7-enoyl, n-C14:1) => 2-Acyl-sn-glycero-3-phosphoglycerol (n-C14:1) + H+ + Tetradecenoate (n-C14:1)  (periplasm)
   Genes: pldA [b3821]

192. Phospholipase A2 (phosphatidylglycerol, n-C14:1) (periplasm)
   H2O + Phosphatidylglycerol (ditetradec-7-enoyl, n-C14:1) => 1-Acyl-sn-glycero-3-phosphoglycerol (n-C14:1) + H+ + Tetradecenoate (n-C14:1)  (periplasm)
   Genes: pldA [b3821]

193. Lysophospholipase L1 (2-acylglycerophosphoglycerol, n-C14:1) (periplasm)
   1-Acyl-sn-glycero-3-phosphoglycerol (n-C14:1) + H2O => Glycerophosphoglycerol + H+ + Tetradecenoate (n-C14:1)  (periplasm)
   Genes: tesA [b0494]

194. Phosphatidylglycerol phosphate phosphatase (periplasm, n-C14:1)
   H2O + Phosphatidylglycerophosphate (ditetradec-7-enoyl, n-C14:1) => Phosphatidylglycerol (ditetradec-7-enoyl, n-C14:1) + Phosphate  (periplasm)
   Genes: pgpA [b0418] or pgpB [b1278]

195. Phosphatidylglycerol phosphate phosphatase (periplasm, n-C16:0), EC 3.1.3.27
   H2O + Phosphatidylglycerophosphate (dihexadecanoyl, n-C16:0) => Phosphatidylglycerol (dihexadecanoyl, n-C16:0) + Phosphate  (periplasm)
   Genes: pgpA [b0418] or pgpB [b1278]

196. Phosphatidylglycerol phosphate phosphatase (periplasm, n-C18:0), EC 3.1.3.27
   H2O + Phosphatidylglycerophosphate (dioctadecanoyl, n-C18:0) => Phosphatidylglycerol (dioctadecanoyl, n-C18:0) + Phosphate  (periplasm)
   Genes: pgpA [b0418] or pgpB [b1278]

197. Phospholipase A1 (phosphatidylethanolamine, n-C18:0) (periplasm), EC 3.1.1.32
   H2O + Phosphatidylethanolamine (dioctadecanoyl, n-C18:0) => 2-Acyl-sn-glycero-3-phosphoethanolamine (n-C18:0) + H+ + Octadecanoate (n-C18:0)  (periplasm)
   Genes: pldA [b3821]

198. Lysophospholipase L2 (2-acylglycerophosphotidate, n-C14:1), EC 3.1.1.5
   2-tetradec-7-enoyl-sn-glycerol 3-phosphate + H2O => Glycerol 3-phosphate + 2 H+ + Tetradecenoate (n-C14:1)  (cytosol)
   Genes: pldB [b3825]

199. Glycerophosphodiester phosphodiesterase (Glycerophosphoserine), EC 3.1.4.46
   Glycerophosphoserine + H2O => Glycerol 3-phosphate + H+ + L-Serine  (cytosol)
   Genes: ugpQ [b3449]

200. Aldose reductase (acetol)
   Acetol cytosol + H+ + Nicotinamide adenine dinucleotide - reduced => (R)-Propane-1,2-diol + Nicotinamide adenine dinucleotide  (cytosol)
   Genes: gldA [b3945]

201. Phospholipase A2 (phosphatidylethanolamine, n-C14:1) (periplasm)
   H2O + Phosphatidylethanolamine (ditetradec-7-enoyl, n-C14:1) => 1-Acyl-sn-glycero-3-phosphoethanolamine (n-C14:1) + H+ + Tetradecenoate (n-C14:1)  (periplasm)
   Genes: pldA [b3821]

202. Lysophospholipase L1 (2-acylglycerophosphoethanolamine, n-C14:1) (periplasm)
   1-Acyl-sn-glycero-3-phosphoethanolamine (n-C14:1) + H2O => Sn-Glycero-3-phosphoethanolamine + H+ + Tetradecenoate (n-C14:1)  (periplasm)
   Genes: tesA [b0494]

203. Glycerophosphodiester phosphodiesterase (Glycerophosphoethanolamine), EC 3.1.4.46, 3.1.4.2
   Sn-Glycero-3-phosphoethanolamine + H2O => Ethanolamine + Glycerol 3-phosphate + H+  (periplasm)
   Genes: glpQ [b2239]

204. Phospholipase A2 (phosphatidylethanolamine, n-C18:1) (periplasm)
   H2O + Phosphatidylethanolamine (dioctadec-11-enoyl, n-C18:1) => 1-Acyl-sn-glycero-3-phosphoethanolamine (n-C18:1) + H+ + Octadecenoate (n-C18:1)  (periplasm)
   Genes: pldA [b3821]

205. Lysophospholipase L1 (2-acylglycerophosphoethanolamine, n-C18:1) (periplasm)
   1-Acyl-sn-glycero-3-phosphoethanolamine (n-C18:1) + H2O => Sn-Glycero-3-phosphoethanolamine + H+ + Octadecenoate (n-C18:1)  (periplasm)
   Genes: tesA [b0494]

206. Phospholipase A2 (phosphatidylethanolamine, n-C14:0) (periplasm)
   H2O + Phosphatidylethanolamine (ditetradecanoyl, n-C14:0) => 1-Acyl-sn-glycero-3-phosphoethanolamine (n-C14:0) + H+ + Tetradecanoate (n-C14:0)  (periplasm)
   Genes: pldA [b3821]

207. Lysophospholipase L1 (2-acylglycerophosphoethanolamine, n-C14:0) (periplasm)
   1-Acyl-sn-glycero-3-phosphoethanolamine (n-C14:0) + H2O => Sn-Glycero-3-phosphoethanolamine + H+ + Tetradecanoate (n-C14:0)  (periplasm)
   Genes: tesA [b0494]

208. Phospholipase A2 (phosphatidylethanolamine, n-C16:0) (periplasm)
   H2O + Phosphatidylethanolamine (dihexadecanoyl, n-C16:0) => 1-Acyl-sn-glycero-3-phosphoethanolamine (n-C16:0) + H+ + Hexadecanoate (n-C16:0)  (periplasm)
   Genes: pldA [b3821]

209. Lysophospholipase L1 (2-acylglycerophosphoethanolamine, n-C16:0) (periplasm)
   1-Acyl-sn-glycero-3-phosphoethanolamine (n-C16:0) + H2O => Sn-Glycero-3-phosphoethanolamine + H+ + Hexadecanoate (n-C16:0)  (periplasm)
   Genes: tesA [b0494]

210. Phosphatidylglycerol phosphate phosphatase (periplasm, n-C14:0), EC 3.1.3.27
   H2O + Phosphatidylglycerophosphate (didodecanoyl, n-C12:0) => Phosphatidylglycerol (didodecanoyl, n-C12:0) + Phosphate  (periplasm)
   Genes: pgpA [b0418] or pgpB [b1278]

211. Phosphatidylglycerol phosphate phosphatase (periplasm, n-C18:1), EC 3.1.3.27
   H2O + Phosphatidylglycerophosphate (dioctadec-11-enoyl, n-C18:1) => Phosphatidylglycerol (dioctadec-11-enoyl, n-C18:1) + Phosphate  (periplasm)
   Genes: pgpA [b0418] or pgpB [b1278]

212. Lysophospholipase L2 (2-acylglycerophosphoethanolamine, n-C16:0), EC 3.1.1.5
   2-Acyl-sn-glycero-3-phosphoethanolamine (n-C16:0) + H2O => Sn-Glycero-3-phosphoethanolamine + H+ + Hexadecanoate (n-C16:0)  (cytosol)
   Genes: pldB [b3825]

213. 2-acyl-glycerophospho-ethanolamine acyltransferase (n-C16:0), EC 2.3.1.40
   2-Acyl-sn-glycero-3-phosphoethanolamine (n-C16:0) + ATP + Hexadecanoate (n-C16:0) => AMP + Phosphatidylethanolamine (dihexadecanoyl, n-C16:0) + Diphosphate  (cytosol)
   Genes: aas [b2836]

214. 2-acyl-glycerophospho-glycerol acyltransferase (n-C16:0)
   2-Acyl-sn-glycero-3-phosphoglycerol (n-C16:0) + ATP + Hexadecanoate (n-C16:0) => AMP + Phosphatidylglycerol (dihexadecanoyl, n-C16:0) + Diphosphate  (cytosol)
   Genes: aas [b2836]

215. Lysophospholipase L2 (2-acylglycerophosphoglycerol, n-C14:0)
   2-Acyl-sn-glycero-3-phosphoglycerol (n-C14:0) + H2O => Glycerophosphoglycerol + H+ + Tetradecanoate (n-C14:0)  (cytosol)
   Genes: pldB [b3825]

216. Lysophospholipase L2 (2-acylglycerophosphoglycerol, n-C16:0)
   2-Acyl-sn-glycero-3-phosphoglycerol (n-C16:0) + H2O => Glycerophosphoglycerol + H+ + Hexadecanoate (n-C16:0)  (cytosol)
   Genes: pldB [b3825]

217. Lysophospholipase L2 (2-acylglycerophosphoglycerol, n-C12:0)
   2-Acyl-sn-glycero-3-phosphoglycerol (n-C12:0) + H2O => Dodecanoate (n-C12:0) + Glycerophosphoglycerol + H+  (cytosol)
   Genes: pldB [b3825]

218. 2-acyl-glycerophospho-ethanolamine acyltransferase (n-C12:0)
   2-Acyl-sn-glycero-3-phosphoethanolamine (n-C12:0) + ATP + Dodecanoate (n-C12:0) => AMP + Phosphatidylethanolamine (didodecanoyl, n-C12:0) + Diphosphate  (cytosol)
   Genes: aas [b2836]

219. 2-acyl-glycerophospho-glycerol acyltransferase (n-C12:0)
   2-Acyl-sn-glycero-3-phosphoglycerol (n-C12:0) + ATP + Dodecanoate (n-C12:0) => AMP + Phosphatidylglycerol (didodecanoyl, n-C12:0) + Diphosphate  (cytosol)
   Genes: aas [b2836]

220. Phosphatidylglycerol phosphate phosphatase (periplasm, n-C16:1), EC 3.1.3.27
   H2O + Phosphatidylglycerophosphate (dihexadec-9-enoyl, n-C16:1) => Phosphatidylglycerol (dihexadec-9-enoyl, n-C16:1) + Phosphate  (periplasm)
   Genes: pgpA [b0418] or pgpB [b1278]

221. Phospholipase A1 (phosphatidylethanolamine, n-C14:1) (periplasm)
   H2O + Phosphatidylethanolamine (ditetradec-7-enoyl, n-C14:1) => 2-Acyl-sn-glycero-3-phosphoethanolamine (n-C14:1) + H+ + Tetradecenoate (n-C14:1)  (periplasm)
   Genes: pldA [b3821]

222. Lysophospholipase L2 (2-acylglycerophosphoethanolamine, n-C12:0)
   2-Acyl-sn-glycero-3-phosphoethanolamine (n-C12:0) + H2O => Dodecanoate (n-C12:0) + Sn-Glycero-3-phosphoethanolamine + H+  (cytosol)
   Genes: pldB [b3825]

223. Phospholipase A2 (phosphatidylethanolamine, n-C12:0) (periplasm)
   H2O + Phosphatidylethanolamine (didodecanoyl, n-C12:0) => 1-Acyl-sn-glycero-3-phosphoethanolamine (n-C12:0) + Dodecanoate (n-C12:0) + H+  (periplasm)
   Genes: pldA [b3821]

224. Lysophospholipase L1 (2-acylglycerophosphoethanolamine, n-C12:0) (periplasm)
   1-Acyl-sn-glycero-3-phosphoethanolamine (n-C12:0) + H2O => Dodecanoate (n-C12:0) + Sn-Glycero-3-phosphoethanolamine + H+  (periplasm)
   Genes: tesA [b0494]

225. Lysophospholipase L2 (2-acylglycerophosphotidate, n-C12:0), EC 3.1.1.5
   2-dodecanoyl-sn-glycerol 3-phosphate + H2O => Dodecanoate (n-C12:0) + Glycerol 3-phosphate + 2 H+  (cytosol)
   Genes: pldB [b3825]

226. Phospholipase A2 (phosphatidylethanolamine, n-C16:1) (periplasm)
   H2O + Phosphatidylethanolamine (dihexadec-9enoyl, n-C16:1) => 1-Acyl-sn-glycero-3-phosphoethanolamine (n-C16:1) + H+ + Hexadecenoate (n-C16:1)  (periplasm)
   Genes: pldA [b3821]

227. Lysophospholipase L1 (2-acylglycerophosphoethanolamine, n-C16:1) (periplasm)
   1-Acyl-sn-glycero-3-phosphoethanolamine (n-C16:1) + H2O => Sn-Glycero-3-phosphoethanolamine + H+ + Hexadecenoate (n-C16:1)  (periplasm)
   Genes: tesA [b0494]

228. Phospholipase A2 (phosphatidylethanolamine, n-C18:0) (periplasm)
   H2O + Phosphatidylethanolamine (dioctadecanoyl, n-C18:0) => 1-Acyl-sn-glycero-3-phosphoethanolamine (n-C18:0) + H+ + Octadecanoate (n-C18:0)  (periplasm)
   Genes: pldA [b3821]

229. Lysophospholipase L1 (2-acylglycerophosphoethanolamine, n-C18:0) (periplasm)
   1-Acyl-sn-glycero-3-phosphoethanolamine (n-C18:0) + H2O => Sn-Glycero-3-phosphoethanolamine + H+ + Octadecanoate (n-C18:0)  (periplasm)
   Genes: tesA [b0494]

230. Lysophospholipase L2 (2-acylglycerophosphotidate, n-C14:0), EC 3.1.1.5
   2-tetradecanoyl-sn-glycerol 3-phosphate + H2O => Glycerol 3-phosphate + 2 H+ + Tetradecanoate (n-C14:0)  (cytosol)
   Genes: pldB [b3825]

231. Lysophospholipase L2 (2-acylglycerophosphotidate, n-C16:0), EC 3.1.1.5
   2-hexadecanoyl-sn-glycerol 3-phosphate + H2O => Glycerol 3-phosphate + 2 H+ + Hexadecanoate (n-C16:0)  (cytosol)
   Genes: pldB [b3825]

232. Lysophospholipase L2 (2-acylglycerophosphotidate, n-C16:1)
   2-hexadec-9-enoyl-sn-glycerol 3-phosphate + H2O => Glycerol 3-phosphate + 2 H+ + Hexadecenoate (n-C16:1)  (cytosol)
   Genes: pldB [b3825]

233. Lysophospholipase L2 (2-acylglycerophosphotidate, n-C18:0), EC 3.1.1.5
   2-octadecanoyl-sn-glycerol 3-phosphate + H2O => Glycerol 3-phosphate + 2 H+ + Octadecanoate (n-C18:0)  (cytosol)
   Genes: pldB [b3825]

234. Lysophospholipase L2 (2-acylglycerophosphotidate, n-C18:1)
   2-octadec-11-enoyl-sn-glycerol 3-phosphate + H2O => Glycerol 3-phosphate + 2 H+ + Octadecenoate (n-C18:1)  (cytosol)
   Genes: pldB [b3825]

235. Acyl-(acyl carrier protein):phosphate acyltransferase (C14:0)
   H+ + Myristoyl-ACP (n-C14:0ACP) + Phosphate => Acyl carrier protein + Tetradecanoyl-phosphate (n-C14:0)  (cytosol)
   Genes: acpP [b1094] and plsX [b1090]

236. Acylphosphatase (C14:0)
   H2O + Tetradecanoyl-phosphate (n-C14:0) => 2 H+ + Phosphate + Tetradecanoate (n-C14:0)  (cytosol)
   Genes: yccX [b0968]

237. Acyl-(acyl carrier protein):phosphate acyltransferase (C14:1)
   H+ + Phosphate + Cis-tetradec-7-enoyl-[acyl-carrier protein] (n-C14:1) => Acyl carrier protein + Tetradecanoyl-phosphate (n-C14:1)  (cytosol)
   Genes: acpP [b1094] and plsX [b1090]

238. Acylphosphatase (C14:1)
   H2O + Tetradecanoyl-phosphate (n-C14:1) => 2 H+ + Phosphate + Tetradecenoate (n-C14:1)  (cytosol)
   Genes: yccX [b0968]

239. Acyl-(acyl carrier protein):phosphate acyltransferase (C16:1)
   H+ + Cis-hexadec-9-enoyl-[acyl-carrier protein] (n-C16:1) + Phosphate => Acyl carrier protein + Hexadecanoyl-phosphate (n-C16:1)  (cytosol)
   Genes: acpP [b1094] and plsX [b1090]

240. Acylphosphatase (C16:1)
   H2O + Hexadecanoyl-phosphate (n-C16:1) => 2 H+ + Hexadecenoate (n-C16:1) + Phosphate  (cytosol)
   Genes: yccX [b0968]

241. Acyl-(acyl carrier protein):phosphate acyltransferase (C18:0)
   H+ + Octadecanoyl-ACP (n-C18:0ACP) + Phosphate => Acyl carrier protein + Octadecanoyl-phosphate (n-C18:0)  (cytosol)
   Genes: acpP [b1094] and plsX [b1090]

242. Acylphosphatase (C18:0)
   H2O + Octadecanoyl-phosphate (n-C18:0) => 2 H+ + Octadecanoate (n-C18:0) + Phosphate  (cytosol)
   Genes: yccX [b0968]

243. Acyl-(acyl carrier protein):phosphate acyltransferase (C12:0)
   Dodecanoyl-ACP (n-C12:0ACP) + H+ + Phosphate => Acyl carrier protein + Dodecanoly-phosphate (n-C12:0)  (cytosol)
   Genes: acpP [b1094] and plsX [b1090]

244. Acylphosphatase (C12:0)
   Dodecanoly-phosphate (n-C12:0) + H2O => Dodecanoate (n-C12:0) + 2 H+ + Phosphate  (cytosol)
   Genes: yccX [b0968]

245. Acyl-(acyl carrier protein):phosphate acyltransferase (C16:0)
   H+ + Palmitoyl-ACP (n-C16:0ACP) + Phosphate => Acyl carrier protein + Hexadecanoyl-phosphate (n-C16:0)  (cytosol)
   Genes: acpP [b1094] and plsX [b1090]

246. Acylphosphatase (C16:0)
   H2O + Hexadecanoyl-phosphate (n-C16:0) => 2 H+ + Hexadecanoate (n-C16:0) + Phosphate  (cytosol)
   Genes: yccX [b0968]

247. Acyl-(acyl carrier protein):phosphate acyltransferase (C18:1)
   H+ + Cis-octadec-11-enoyl-[acyl-carrier protein] (n-C18:1) + Phosphate => Acyl carrier protein + Octadecanoyl-phosphate (n-C18:1)  (cytosol)
   Genes: acpP [b1094] and plsX [b1090]

248. Acylphosphatase (C18:1)
   H2O + Octadecanoyl-phosphate (n-C18:1) => 2 H+ + Octadecenoate (n-C18:1) + Phosphate  (cytosol)
   Genes: yccX [b0968]